Prevotella_sp._TF2-5_[PrespTF25_FD]-draft (thh32/MiMiC2): UDP-alpha-D-glucose biosynthesis I
Organism: Prevotella sp.
5 reactions and 1 gene.

- Glucose-1-phosphate <=> D-glucose-6-phosphate in the cytosol. alpha-D-Glucose 1-phosphate 1,6-phosphomutase (EC 5.4.2.2, 2.7.5.1), encoded by scaffold00006_104575_103238.
- Ribose 1-phosphate <=> ribose-5-phosphate in the cytosol. D-Ribose 1,5-phosphomutase (EC 5.4.2.2, 2.7.5.1), encoded by scaffold00006_104575_103238.
- alpha-D-Hexose 1-phosphate <=> alpha-D-Hexose 6-phosphate in the cytosol. alpha-D-Hexose 1-phosphate 1,6-phosphomutase (EC 5.4.2.2, 2.7.5.1), encoded by scaffold00006_104575_103238.
- Glucose-1-phosphate <=> beta-D-Glucose 6-phosphate in the cytosol. alpha-D-glucose 1,6-phosphomutase (EC 5.4.2.2, 2.7.5.1), encoded by scaffold00006_104575_103238.
- Ribose 1-phosphate <=> alpha-D-Ribose 5-phosphate in the cytosol. D-Ribose 1,5-phosphomutase (EC 5.4.2.2, 2.7.5.1), encoded by scaffold00006_104575_103238.